Pyrimidine catabolism in Homo sapiens (part 2 of 2)
Subsystem of Male whole body metabolic reconstruction, Harvetta. (Digital-Metabolic-Twin-Centre/gpuGEM), a genome-scale metabolic model of Homo sapiens. It holds 304 reactions and 26 genes.

reaction | equation | compartment | EC | gene rule | PMID
DCMP Deaminase | H2O + Hydrogen Ion + dCMP ⇌ Ammonia + dUMP | cytosol | 3.5.4.12 | DCTD | -
Dihydrouracil Dehydrogenase (NADP) | NADP + Dihydrouracil ⇌ Hydrogen Ion + NADPH + Uracil | cytosol | 1.3.1.2 | DPYD | -
Pyrimidine-Nucleoside Phosphorylase (Uracil) | Phosphate + Uridine ⇌ Ribose 1-phosphate + Uracil | cytosol | 2.4.2.2, 2.4.2.3 | UPP1 or UPP2 or UPP1 | -
"5, 6-Dihydrothymine:NAD+ Oxidoreductase" | Hydrogen Ion + NADH + Thymine → NAD + Dihydrothymine | mitochondrion | 1.3.1.1 | - | -
5'-Nucleotidase (UMP) | H2O + Uridine 5'-monophosphate → Phosphate + Uridine | cytosol | 3.1.3.5 | NT5E | -
Pyrimidine-Nucleoside Phosphorylase (Uracil) | Phosphate + Uridine ⇌ Uracil + Ribose 1-phosphate | cytosol | 2.4.2.2, 2.4.2.3 | UPP1 or UPP2 or UPP1 | -
"Dihydropyrimidinase (5, 6-Dihydrouracil)" | H2O + Dihydrouracil → Hydrogen Ion + Ureidopropionic acid | cytosol | 3.5.2.2 | DPYS or DPYSL3 or DPYSL2 | -
Dihydrouracil Dehydrogenase (NADP) | NADP + Dihydrouracil ⇌ Hydrogen Ion + NADPH + Uracil | cytosol | 1.3.1.2 | DPYD | -
DCMP Deaminase | H2O + Hydrogen Ion + dCMP ⇌ Ammonia + dUMP | cytosol | 3.5.4.12 | DCTD | -
Pyrimidine-Nucleoside Phosphorylase (Uracil) | Phosphate + Uridine ⇌ Uracil + Ribose 1-phosphate | cytosol | 2.4.2.2, 2.4.2.3 | UPP1 or UPP2 or UPP1 | -
DTTP Nucleotidohydrolase | H2O + Thymidine 5'-triphosphate ⇌ Hydrogen Ion + Phosphate + dTDP | extracellular space | 3.6.1.39, 3.6.1.5 | ENTPD1 or ENTPD3 or ENTPD8 | -
DTDP Diphosphohydrolase | H2O + dTDP ⇌ Hydrogen Ion + Phosphate + 5-Thymidylic acid | extracellular space | 3.6.1.-, 3.6.1.5 | ENTPD1 or ENTPD3 or ENTPD8 | -
5'-Nucleotidase (UMP) | H2O + Uridine 5'-monophosphate → Phosphate + Uridine | cytosol | 3.1.3.5 | NT5E | -
"Dihydropyrimidinase (5, 6-Dihydrouracil)" | H2O + Dihydrouracil → Hydrogen Ion + Ureidopropionic acid | cytosol | 3.5.2.2 | DPYS or DPYSL3 or DPYSL2 | -
Dihydrouracil Dehydrogenase (NADP) | NADP + Dihydrouracil ⇌ Hydrogen Ion + NADPH + Uracil | cytosol | 1.3.1.2 | DPYD | -
DCMP Deaminase | H2O + Hydrogen Ion + dCMP ⇌ Ammonia + dUMP | cytosol | 3.5.4.12 | DCTD | -
Dihydrothymin Dehydrogenase (NADP) | NADP + Dihydrothymine ⇌ Hydrogen Ion + NADPH + Thymine | cytosol | 1.3.1.2 | DPYD | -
"5, 6-Dihydrothymine:NAD+ Oxidoreductase" | Hydrogen Ion + NADH + Thymine → NAD + Dihydrothymine | cytosol | 1.3.1.1 | - | -
Thymidine Phosphorylase | Phosphate + Thymidine ⇌ Deoxyribose 1-phosphate + Thymine | cytosol | 2.4.2.2, 2.4.2.4 | TYMP | -
2-Deoxy-D-Ribose 1-Phosphate Phosphorylase | H2O + Deoxyribose 1-phosphate → Phosphate + Deoxyribose | cytosol | - | - | -
Pyrimidine-Nucleoside Phosphorylase (Uracil) | Phosphate + Uridine ⇌ Uracil + Ribose 1-phosphate | cytosol | 2.4.2.2, 2.4.2.3 | UPP1 or UPP2 or UPP1 | -
5'-Nucleotidase (dTMP) | H2O + 5-Thymidylic acid → Phosphate + Thymidine | cytosol | 3.1.3.35, 3.1.3.5, 3.1.3.89 | NT5M | -
"Dihydropyrimidinase (5, 6-Dihydrouracil)" | H2O + Dihydrouracil → Hydrogen Ion + Ureidopropionic acid | cytosol | 3.5.2.2 | DPYS or DPYSL3 or DPYSL2 | -
B-Ureidopropionase | H2O + 2 Hydrogen Ion + Ureidopropionic acid → Ammonia + CO2 + beta-Alanine | cytosol | 3.5.1.6 | UPB1 | -
Dihydrouracil Dehydrogenase (NADP) | NADP + Dihydrouracil ⇌ Hydrogen Ion + NADPH + Uracil | cytosol | 1.3.1.2 | DPYD | -
Dihydrothymin Dehydrogenase (NADP) | NADP + Dihydrothymine ⇌ Hydrogen Ion + NADPH + Thymine | cytosol | 1.3.1.2 | DPYD | -
"5, 6-Dihydrothymine:NAD+ Oxidoreductase" | Hydrogen Ion + NADH + Thymine → NAD + Dihydrothymine | cytosol | 1.3.1.1 | - | -
DCMP Deaminase | H2O + Hydrogen Ion + dCMP ⇌ Ammonia + dUMP | cytosol | 3.5.4.12 | DCTD | -
5'-Nucleotidase (dUMP) | H2O + dUMP → Phosphate + Deoxyuridine | cytosol | 3.1.3.5, 3.1.3.89 | NT5M | -
Thymidine Phosphorylase | Phosphate + Thymidine ⇌ Deoxyribose 1-phosphate + Thymine | cytosol | 2.4.2.2, 2.4.2.4 | TYMP | -
Pyrimidine-Nucleoside Phosphorylase (Uracil) | Phosphate + Uridine ⇌ Uracil + Ribose 1-phosphate | cytosol | 2.4.2.2, 2.4.2.3 | UPP1 or UPP2 or UPP1 | -
ATP:Deoxycitidine 5-Phosphotransferase | ATP + Deoxycytidine → Hydrogen Ion + ADP + dCMP | cytosol | 2.7.1.74 | DCK | -
2-Deoxyguanosine 5-Triphosphate Pyrophosphohydrolase | H2O + dGTP ⇌ Hydrogen Ion + 2'-Deoxyguanosine 5'-monophosphate + Pyrophosphate | extracellular space | 3.6.1.-, 3.6.1.19, 3.6.1.9 | ITPA | -
5'-Nucleotidase (UMP) | H2O + Uridine 5'-monophosphate → Phosphate + Uridine | cytosol | 3.1.3.5 | NT5E | -
5'-Nucleotidase (dTMP) | H2O + 5-Thymidylic acid → Phosphate + Thymidine | cytosol | 3.1.3.35, 3.1.3.5, 3.1.3.89 | NT5M | -
2-Deoxy-D-Ribose 1-Phosphate Phosphorylase | H2O + Deoxyribose 1-phosphate → Phosphate + Deoxyribose | cytosol | - | - | -
"Dihydropyrimidinase (5, 6-Dihydrouracil)" | H2O + Dihydrouracil → Hydrogen Ion + Ureidopropionic acid | cytosol | 3.5.2.2 | DPYS or DPYSL3 or DPYSL2 | -
DCMP Deaminase | H2O + Hydrogen Ion + dCMP ⇌ Ammonia + dUMP | cytosol | 3.5.4.12 | DCTD | -
ATP:Deoxycitidine 5-Phosphotransferase | ATP + Deoxycytidine → Hydrogen Ion + ADP + dCMP | cytosol | 2.7.1.74 | DCK | -
2-Deoxyguanosine 5-Triphosphate Pyrophosphohydrolase | H2O + dGTP ⇌ Hydrogen Ion + 2'-Deoxyguanosine 5'-monophosphate + Pyrophosphate | extracellular space | 3.6.1.-, 3.6.1.19, 3.6.1.9 | ITPA | -
5'-Nucleotidase (UMP) | H2O + Uridine 5'-monophosphate → Phosphate + Uridine | cytosol | 3.1.3.5 | NT5E | -
"Dihydropyrimidinase (5, 6-Dihydrouracil)" | H2O + Dihydrouracil → Hydrogen Ion + Ureidopropionic acid | cytosol | 3.5.2.2 | DPYS or DPYSL3 or DPYSL2 | -
B-Ureidopropionase | H2O + 2 Hydrogen Ion + Ureidopropionic acid → Ammonia + CO2 + beta-Alanine | cytosol | 3.5.1.6 | UPB1 | -
DCMP Deaminase | H2O + Hydrogen Ion + dCMP ⇌ Ammonia + dUMP | cytosol | 3.5.4.12 | DCTD | -
Dihydrouracil Dehydrogenase (NADP) | NADP + Dihydrouracil ⇌ Hydrogen Ion + NADPH + Uracil | cytosol | 1.3.1.2 | DPYD | -
Pyrimidine-Nucleoside Phosphorylase (Uracil) | Phosphate + Uridine ⇌ Ribose 1-phosphate + Uracil | cytosol | 2.4.2.2, 2.4.2.3 | UPP1 or UPP2 or UPP1 | -
5'-Nucleotidase (UMP) | H2O + Uridine 5'-monophosphate → Phosphate + Uridine | cytosol | 3.1.3.5 | NT5E | -
"D-3-Amino-Isobutanoate:Pyruvate Aminotransferase, Mitochondrial" | Pyruvic acid + (R)-b-aminoisobutyric acid ⇌ 2-Methyl-3-oxopropanoic acid + L-Alanine | mitochondrion | 2.6.1.40 | AGXT2 | -
(R)-3-Amino-2-Methylpropanoate:2-Oxoglutarate Aminotransferase | Oxoglutaric acid + (R)-b-aminoisobutyric acid ⇌ 2-Methyl-3-oxopropanoic acid + L-Glutamic acid | mitochondrion | - | ABAT | -
"Dihydropyrimidinase (5, 6-Dihydrouracil)" | H2O + Dihydrouracil → Hydrogen Ion + Ureidopropionic acid | cytosol | 3.5.2.2 | DPYS or DPYSL3 or DPYSL2 | -
Dihydrouracil Dehydrogenase (NADP) | NADP + Dihydrouracil ⇌ Hydrogen Ion + NADPH + Uracil | cytosol | 1.3.1.2 | DPYD | -
DCMP Deaminase | H2O + Hydrogen Ion + dCMP ⇌ Ammonia + dUMP | cytosol | 3.5.4.12 | DCTD | -
5'-Nucleotidase (dUMP) | H2O + dUMP → Phosphate + Deoxyuridine | cytosol | 3.1.3.5, 3.1.3.89 | NT5M | -
Pyrimidine-Nucleoside Phosphorylase (Uracil) | Phosphate + Uridine ⇌ Uracil + Ribose 1-phosphate | cytosol | 2.4.2.2, 2.4.2.3 | UPP1 or UPP2 or UPP1 | -
5'-Nucleotidase (UMP) | H2O + Uridine 5'-monophosphate → Phosphate + Uridine | cytosol | 3.1.3.5 | NT5E | -
"Dihydropyrimidinase (5, 6-Dihydrouracil)" | H2O + Dihydrouracil → Hydrogen Ion + Ureidopropionic acid | cytosol | 3.5.2.2 | DPYS or DPYSL3 or DPYSL2 | -
Dihydrothymin Dehydrogenase (NADP) | NADP + Dihydrothymine ⇌ Hydrogen Ion + NADPH + Thymine | cytosol | 1.3.1.2 | DPYD | -
"5, 6-Dihydrothymine:NAD+ Oxidoreductase" | Hydrogen Ion + NADH + Thymine → NAD + Dihydrothymine | cytosol | 1.3.1.1 | - | -
DCMP Deaminase | H2O + Hydrogen Ion + dCMP ⇌ Ammonia + dUMP | cytosol | 3.5.4.12 | DCTD | -
ATP:Deoxycitidine 5-Phosphotransferase | ATP + Deoxycytidine → Hydrogen Ion + ADP + dCMP | cytosol | 2.7.1.74 | DCK | -
5'-Nucleotidase (UMP) | H2O + Uridine 5'-monophosphate → Phosphate + Uridine | cytosol | 3.1.3.5 | NT5E | -
"Dihydropyrimidinase (5, 6-Dihydrouracil)" | H2O + Dihydrouracil → Hydrogen Ion + Ureidopropionic acid | cytosol | 3.5.2.2 | DPYS or DPYSL3 or DPYSL2 | -
DCMP Deaminase | H2O + Hydrogen Ion + dCMP ⇌ Ammonia + dUMP | cytosol | 3.5.4.12 | DCTD | -
Thymidine Phosphorylase | Phosphate + Thymidine ⇌ Deoxyribose 1-phosphate + Thymine | cytosol | 2.4.2.2, 2.4.2.4 | TYMP | -
2-Deoxy-D-Ribose 1-Phosphate Phosphorylase | H2O + Deoxyribose 1-phosphate → Phosphate + Deoxyribose | cytosol | - | - | -
5'-Nucleotidase (UMP) | H2O + Uridine 5'-monophosphate → Phosphate + Uridine | cytosol | 3.1.3.5 | NT5E | -
"Dihydropyrimidinase (5, 6-Dihydrouracil)" | H2O + Dihydrouracil → Hydrogen Ion + Ureidopropionic acid | cytosol | 3.5.2.2 | DPYS or DPYSL3 or DPYSL2 | -
CDP Diphosphohydrolase | H2O + CDP ⇌ Hydrogen Ion + Phosphate + Cytidine monophosphate | extracellular space | 3.6.1.5, 3.6.1.6 | ENTPD1 or ENTPD3 or ENTPD8 | -
DTDP Diphosphohydrolase | H2O + dTDP ⇌ Hydrogen Ion + Phosphate + 5-Thymidylic acid | extracellular space | 3.6.1.-, 3.6.1.5 | ENTPD1 or ENTPD3 or ENTPD8 | -
DTTP Nucleotidohydrolase | H2O + Thymidine 5'-triphosphate ⇌ Hydrogen Ion + Phosphate + dTDP | extracellular space | 3.6.1.39, 3.6.1.5 | ENTPD1 or ENTPD3 or ENTPD8 | -
5'-Nucleotidase (UMP) | H2O + Uridine 5'-monophosphate → Phosphate + Uridine | cytosol | 3.1.3.5 | NT5E | -
Pyrimidine-Nucleoside Phosphorylase (Uracil) | Phosphate + Uridine ⇌ Uracil + Ribose 1-phosphate | cytosol | 2.4.2.2, 2.4.2.3 | UPP1 or UPP2 or UPP1 | -
Thymidine Phosphorylase | Phosphate + Thymidine ⇌ Deoxyribose 1-phosphate + Thymine | cytosol | 2.4.2.2, 2.4.2.4 | TYMP | -
Dihydrothymin Dehydrogenase (NADP) | NADP + Dihydrothymine ⇌ Hydrogen Ion + NADPH + Thymine | cytosol | 1.3.1.2 | DPYD | -
Cytidine Deaminase | H2O + Hydrogen Ion + Cytidine → Ammonia + Uridine | cytosol | 3.5.4.5 | CDA or AICDA | -
"5, 6-Dihydrothymine:NAD+ Oxidoreductase" | Hydrogen Ion + NADH + Thymine → NAD + Dihydrothymine | cytosol | 1.3.1.1 | - | -
DCMP Deaminase | H2O + Hydrogen Ion + dCMP ⇌ Ammonia + dUMP | cytosol | 3.5.4.12 | DCTD | -
ATP:Deoxycitidine 5-Phosphotransferase | ATP + Deoxycytidine → Hydrogen Ion + ADP + dCMP | cytosol | 2.7.1.74 | DCK | -
Thymidine Phosphorylase | Phosphate + Thymidine ⇌ Deoxyribose 1-phosphate + Thymine | cytosol | 2.4.2.2, 2.4.2.4 | TYMP | -
2-Deoxy-D-Ribose 1-Phosphate Phosphorylase | H2O + Deoxyribose 1-phosphate → Phosphate + Deoxyribose | cytosol | - | - | -
Dihydrothymin Dehydrogenase (NADP) | NADP + Dihydrothymine ⇌ Hydrogen Ion + NADPH + Thymine | cytosol | 1.3.1.2 | DPYD | -
"5, 6-Dihydrothymine:NAD+ Oxidoreductase" | Hydrogen Ion + NADH + Thymine → NAD + Dihydrothymine | cytosol | 1.3.1.1 | - | -
DCMP Deaminase | H2O + Hydrogen Ion + dCMP ⇌ Ammonia + dUMP | cytosol | 3.5.4.12 | DCTD | -
ATP:Deoxycitidine 5-Phosphotransferase | ATP + Deoxycytidine → Hydrogen Ion + ADP + dCMP | cytosol | 2.7.1.74 | DCK | -
5'-Nucleotidase (UMP) | H2O + Uridine 5'-monophosphate → Phosphate + Uridine | cytosol | 3.1.3.5 | NT5E | -
Pyrimidine-Nucleoside Phosphorylase (Uracil) | Phosphate + Uridine ⇌ Uracil + Ribose 1-phosphate | cytosol | 2.4.2.2, 2.4.2.3 | UPP1 or UPP2 or UPP1 | -
Thymidine Phosphorylase | Phosphate + Thymidine ⇌ Deoxyribose 1-phosphate + Thymine | cytosol | 2.4.2.2, 2.4.2.4 | TYMP | -
Dihydrothymin Dehydrogenase (NADP) | NADP + Dihydrothymine ⇌ Hydrogen Ion + NADPH + Thymine | cytosol | 1.3.1.2 | DPYD | -
Cytidine Deaminase | H2O + Hydrogen Ion + Cytidine → Ammonia + Uridine | cytosol | 3.5.4.5 | CDA or AICDA | -
Pyrimidine-Nucleoside Phosphorylase (Uracil) | Phosphate + Uridine ⇌ Uracil + Ribose 1-phosphate | cytosol | 2.4.2.2, 2.4.2.3 | UPP1 or UPP2 or UPP1 | -
"5, 6-Dihydrothymine:NAD+ Oxidoreductase" | Hydrogen Ion + NADH + Thymine → NAD + Dihydrothymine | cytosol | 1.3.1.1 | - | -
DCMP Deaminase | H2O + Hydrogen Ion + dCMP ⇌ Ammonia + dUMP | cytosol | 3.5.4.12 | DCTD | -
ATP:Deoxycitidine 5-Phosphotransferase | ATP + Deoxycytidine → Hydrogen Ion + ADP + dCMP | cytosol | 2.7.1.74 | DCK | -
ATP:Deoxycitidine 5-Phosphotransferase | ATP + Deoxycytidine → Hydrogen Ion + ADP + dCMP | cytosol | 2.7.1.74 | DCK | -
DCMP Deaminase | H2O + Hydrogen Ion + dCMP ⇌ Ammonia + dUMP | cytosol | 3.5.4.12 | DCTD | -
Cytidine Deaminase | H2O + Hydrogen Ion + Cytidine → Ammonia + Uridine | cytosol | 3.5.4.5 | CDA or AICDA | -
Pyrimidine-Nucleoside Phosphorylase (Uracil) | Phosphate + Uridine ⇌ Uracil + Ribose 1-phosphate | cytosol | 2.4.2.2, 2.4.2.3 | UPP1 or UPP2 or UPP1 | -
Dihydrothymin Dehydrogenase (NADP) | NADP + Dihydrothymine ⇌ Hydrogen Ion + NADPH + Thymine | cytosol | 1.3.1.2 | DPYD | -
"5, 6-Dihydrothymine:NAD+ Oxidoreductase" | Hydrogen Ion + NADH + Thymine → NAD + Dihydrothymine | cytosol | 1.3.1.1 | - | -
Deoxycytidine Deaminase | H2O + Hydrogen Ion + Deoxycytidine → Ammonia + Deoxyuridine | cytosol | 3.5.4.5 | CDA or AICDA | -
Thymidine Phosphorylase | Phosphate + Thymidine ⇌ Deoxyribose 1-phosphate + Thymine | cytosol | 2.4.2.2, 2.4.2.4 | TYMP | -
2-Deoxy-D-Ribose 1-Phosphate Phosphorylase | H2O + Deoxyribose 1-phosphate → Phosphate + Deoxyribose | cytosol | - | - | -
5'-Nucleotidase (CMP) | H2O + Cytidine monophosphate → Phosphate + Cytidine | cytosol | 3.1.3.5, 3.1.3.91 | NT5E or NT5C | -
Thymidine Phosphorylase | Phosphate + Thymidine ⇌ Deoxyribose 1-phosphate + Thymine | cytosol | 2.4.2.2, 2.4.2.4 | TYMP | -
Dihydrothymin Dehydrogenase (NADP) | NADP + Dihydrothymine ⇌ Hydrogen Ion + NADPH + Thymine | cytosol | 1.3.1.2 | DPYD | -
"5, 6-Dihydrothymine:NAD+ Oxidoreductase" | Hydrogen Ion + NADH + Thymine → NAD + Dihydrothymine | cytosol | 1.3.1.1 | - | -
DCMP Deaminase | H2O + Hydrogen Ion + dCMP ⇌ Ammonia + dUMP | cytosol | 3.5.4.12 | DCTD | -
5'-Nucleotidase (dUMP) | H2O + dUMP → Phosphate + Deoxyuridine | cytosol | 3.1.3.5, 3.1.3.89 | NT5M | -
DUTP Diphosphatase | H2O + Deoxyuridine triphosphate → Hydrogen Ion + Pyrophosphate + dUMP | cytosol | 3.6.1.-, 3.6.1.23, 3.6.1.9 | DUT or ITPA | -
5'-Nucleotidase (UMP) | H2O + Uridine 5'-monophosphate → Phosphate + Uridine | cytosol | 3.1.3.5 | NT5E | -
Pyrimidine-Nucleoside Phosphorylase (Uracil) | Phosphate + Uridine ⇌ Uracil + Ribose 1-phosphate | cytosol | 2.4.2.2, 2.4.2.3 | UPP1 or UPP2 or UPP1 | -
5'-Nucleotidase (UMP) | H2O + Uridine 5'-monophosphate → Phosphate + Uridine | cytosol | 3.1.3.5 | NT5E | -
5'-Nucleotidase (CMP) | H2O + Cytidine monophosphate → Phosphate + Cytidine | cytosol | 3.1.3.5, 3.1.3.91 | NT5E or NT5C | -
5'-Nucleotidase (CMP), Extracellular (Colon) | H2O + Cytidine monophosphate → Phosphate + Cytidine | luC | - | NT5E or NT5C | -
5'-Nucleotidase (CMP) | H2O + Cytidine monophosphate → Phosphate + Cytidine | cytosol | 3.1.3.5, 3.1.3.91 | NT5E or NT5C | -
5'-Nucleotidase (UMP) | H2O + Uridine 5'-monophosphate → Phosphate + Uridine | cytosol | 3.1.3.5 | NT5E | -
5'-Nucleotidase (dTMP) | H2O + 5-Thymidylic acid → Phosphate + Thymidine | cytosol | 3.1.3.35, 3.1.3.5, 3.1.3.89 | NT5M | -
5'-Nucleotidase (dTMP) | H2O + 5-Thymidylic acid → Phosphate + Thymidine | cytosol | 3.1.3.35, 3.1.3.5, 3.1.3.89 | NT5M | -
Dihydrouracil Dehydrogenase (NADP) | NADP + Dihydrouracil ⇌ Hydrogen Ion + NADPH + Uracil | cytosol | 1.3.1.2 | DPYD | -
DCMP Deaminase | H2O + Hydrogen Ion + dCMP ⇌ Ammonia + dUMP | cytosol | 3.5.4.12 | DCTD | -
2-Deoxyguanosine 5-Triphosphate Pyrophosphohydrolase | H2O + dGTP ⇌ Hydrogen Ion + 2'-Deoxyguanosine 5'-monophosphate + Pyrophosphate | extracellular space | 3.6.1.-, 3.6.1.19, 3.6.1.9 | ITPA | -
5'-Nucleotidase (UMP) | H2O + Uridine 5'-monophosphate → Phosphate + Uridine | cytosol | 3.1.3.5 | NT5E | -
5'-Nucleotidase (dTMP) | H2O + 5-Thymidylic acid → Phosphate + Thymidine | cytosol | 3.1.3.35, 3.1.3.5, 3.1.3.89 | NT5M | -
5'-Nucleotidase (dTMP) | H2O + 5-Thymidylic acid → Phosphate + Thymidine | cytosol | 3.1.3.35, 3.1.3.5, 3.1.3.89 | NT5M | -
Thymidine Phosphorylase | Phosphate + Thymidine ⇌ Deoxyribose 1-phosphate + Thymine | cytosol | 2.4.2.2, 2.4.2.4 | TYMP | -
Dihydrothymin Dehydrogenase (NADP) | NADP + Dihydrothymine ⇌ Hydrogen Ion + NADPH + Thymine | cytosol | 1.3.1.2 | DPYD | -
"5, 6-Dihydrothymine:NAD+ Oxidoreductase" | Hydrogen Ion + NADH + Thymine → NAD + Dihydrothymine | cytosol | 1.3.1.1 | - | -
DCMP Deaminase | H2O + Hydrogen Ion + dCMP ⇌ Ammonia + dUMP | cytosol | 3.5.4.12 | DCTD | -
5'-Nucleotidase (dUMP) | H2O + dUMP → Phosphate + Deoxyuridine | cytosol | 3.1.3.5, 3.1.3.89 | NT5M | -
ATP:Deoxycitidine 5-Phosphotransferase | ATP + Deoxycytidine → Hydrogen Ion + ADP + dCMP | cytosol | 2.7.1.74 | DCK | -
ATP:Deoxycitidine 5-Phosphotransferase | ATP + Deoxycytidine → Hydrogen Ion + ADP + dCMP | cytosol | 2.7.1.74 | DCK | -
ATP:Deoxycitidine 5-Phosphotransferase | ATP + Deoxycytidine → Hydrogen Ion + ADP + dCMP | cytosol | 2.7.1.74 | DCK | -
ATP:Deoxycitidine 5-Phosphotransferase | ATP + Deoxycytidine → Hydrogen Ion + ADP + dCMP | cytosol | 2.7.1.74 | DCK | -
ATP:Deoxycitidine 5-Phosphotransferase | ATP + Deoxycytidine → Hydrogen Ion + ADP + dCMP | cytosol | 2.7.1.74 | DCK | -
ATP:Deoxycitidine 5-Phosphotransferase | ATP + Deoxycytidine → Hydrogen Ion + ADP + dCMP | cytosol | 2.7.1.74 | DCK | -
ATP:Deoxycitidine 5-Phosphotransferase | ATP + Deoxycytidine → Hydrogen Ion + ADP + dCMP | cytosol | 2.7.1.74 | DCK | -
ATP:Deoxycitidine 5-Phosphotransferase | ATP + Deoxycytidine → Hydrogen Ion + ADP + dCMP | cytosol | 2.7.1.74 | DCK | -
ATP:Deoxycitidine 5-Phosphotransferase | ATP + Deoxycytidine → Hydrogen Ion + ADP + dCMP | cytosol | 2.7.1.74 | DCK | -
ATP:Deoxycitidine 5-Phosphotransferase | ATP + Deoxycytidine → Hydrogen Ion + ADP + dCMP | cytosol | 2.7.1.74 | DCK | -
ATP:Deoxycitidine 5-Phosphotransferase | ATP + Deoxycytidine → Hydrogen Ion + ADP + dCMP | cytosol | 2.7.1.74 | DCK | -
ATP:Deoxycitidine 5-Phosphotransferase | ATP + Deoxycytidine → Hydrogen Ion + ADP + dCMP | cytosol | 2.7.1.74 | DCK | -
5'-Nucleotidase (dCMP) | H2O + dCMP → Phosphate + Deoxycytidine | cytosol | 3.1.3.5, 3.1.3.89 | NT5C1B or NT5C or NT5C1B or GUCA1A or NT5C1A or NT5C3A or NT5E | -
ATP:Deoxycitidine 5-Phosphotransferase | ATP + Deoxycytidine → Hydrogen Ion + ADP + dCMP | cytosol | 2.7.1.74 | DCK | -
5'-Nucleotidase (dCMP) | H2O + dCMP → Phosphate + Deoxycytidine | cytosol | 3.1.3.5, 3.1.3.89 | NT5C1B or NT5C or NT5C1B or GUCA1A or NT5C1A or NT5C3A or NT5E | -
ATP:Deoxycitidine 5-Phosphotransferase | ATP + Deoxycytidine → Hydrogen Ion + ADP + dCMP | cytosol | 2.7.1.74 | DCK | -
5'-Nucleotidase (dCMP) | H2O + dCMP → Phosphate + Deoxycytidine | cytosol | 3.1.3.5, 3.1.3.89 | NT5C1B or NT5C or NT5C1B or GUCA1A or NT5C1A or NT5C3A or NT5E | -
ATP:Deoxycitidine 5-Phosphotransferase | ATP + Deoxycytidine → Hydrogen Ion + ADP + dCMP | cytosol | 2.7.1.74 | DCK | -
5'-Nucleotidase (dCMP) | H2O + dCMP → Phosphate + Deoxycytidine | cytosol | 3.1.3.5, 3.1.3.89 | NT5C1B or NT5C or NT5C1B or GUCA1A or NT5C1A or NT5C3A or NT5E | -
ATP:Deoxycitidine 5-Phosphotransferase | ATP + Deoxycytidine → Hydrogen Ion + ADP + dCMP | cytosol | 2.7.1.74 | DCK | -
5'-Nucleotidase (dCMP) | H2O + dCMP → Phosphate + Deoxycytidine | cytosol | 3.1.3.5, 3.1.3.89 | NT5C1B or NT5C or NT5C1B or GUCA1A or NT5C1A or NT5C3A or NT5E | -
DCMP Deaminase | H2O + Hydrogen Ion + dCMP ⇌ Ammonia + dUMP | cytosol | 3.5.4.12 | DCTD | -
ATP:Deoxycitidine 5-Phosphotransferase | ATP + Deoxycytidine → Hydrogen Ion + ADP + dCMP | cytosol | 2.7.1.74 | DCK | -
5'-Nucleotidase (dCMP) | H2O + dCMP → Phosphate + Deoxycytidine | cytosol | 3.1.3.5, 3.1.3.89 | NT5C1B or NT5C or NT5C1B or GUCA1A or NT5C1A or NT5C3A or NT5E | -
5'-Nucleotidase (dCMP) | H2O + dCMP → Phosphate + Deoxycytidine | cytosol | 3.1.3.5, 3.1.3.89 | NT5C1B or NT5C or NT5C1B or GUCA1A or NT5C1A or NT5C3A or NT5E | -
ATP:Deoxycitidine 5-Phosphotransferase | ATP + Deoxycytidine → Hydrogen Ion + ADP + dCMP | cytosol | 2.7.1.74 | DCK | -